SRR9220613.asm1 (Gibbons-Lab/2021_microbiome_course_data): Transport, solvent extrusion
Organism: an organism or community that the file does not name
19 reactions and 11 genes.
The model file names no subsystems; reactions are grouped by the subsystem or pathway that their identifiers have in BiGG, VMH, KEGG or MetaCyc, so a group may be only a fragment of its pathway.

- Ampicillin [cytosol] + H+ [periplasm] => Ampicillin [extracellular space] + H+ [cytosol]. Ampicilin  transport out via proton antiport TtgABC system  cytoplasmexternal, encoded by (k141_16_228 and k141_16_229 and k141_16_284) or (k141_22_73 and k141_22_74 and k141_22_75).
- Ampicillin [periplasm] + H+ [periplasm] => Ampicillin [extracellular space] + H+ [cytosol]. Ampicilin  transport out via proton antiport TtgABC system  periplasmexternal, encoded by (k141_16_228 and k141_16_229 and k141_16_284) or (k141_22_73 and k141_22_74 and k141_22_75).
- Chloramphenicol [cytosol] + H+ [periplasm] => Chloramphenicol [extracellular space] + H+ [cytosol]. Chloramphenicol extrusion, encoded by (k141_16_228 and k141_16_229 and k141_16_284) or (k141_22_73 and k141_22_74 and k141_22_75).
- ATP [cytosol] + Chloramphenicol [cytosol] + H2O [cytosol] => ADP [cytosol] + Chloramphenicol [extracellular space] + H+ [cytosol] + Phosphate [cytosol]. Chloramphenicol extrusion via ABC system, encoded by k141_22_462.
- Formaldehyde [cytosol] + H+ [periplasm] => Formaldehyde [extracellular space] + H+ [cytosol]. Formaldehyde extrusion pump, encoded by k141_18_244 and k141_18_245.
- Formaldehyde [cytosol] + H+ [periplasm] => Formaldehyde [periplasm] + H+ [cytosol]. Formaldehyde extrusion  pp, encoded by k141_14_33.
- H+ [periplasm] + Indole 3 acetate [cytosol] => H+ [cytosol] + Indole 3 acetate [periplasm]. Indole 3 acetic acid export  periplasm, no gene assigned.
- H+ [periplasm] + Indole [cytosol] => H+ [cytosol] + Indole [extracellular space]. Indole transport out via proton antiport  cytosolexternal, encoded by (k141_16_228 and k141_16_229 and k141_16_284) or (k141_22_73 and k141_22_74 and k141_22_75).
- H+ [periplasm] + Indole [periplasm] => H+ [cytosol] + Indole [extracellular space]. Indole transport out via proton antiport  periplasmexternal, encoded by (k141_16_228 and k141_16_229 and k141_16_284) or (k141_22_73 and k141_22_74 and k141_22_75).
- H+ [periplasm] + M-Xylene [cytosol] => H+ [cytosol] + M-Xylene [extracellular space]. M xylene  transport out via proton antiport  cytosolexternal, encoded by (k141_16_228 and k141_16_229 and k141_16_284) or (k141_22_73 and k141_22_74 and k141_22_75).
- H+ [periplasm] + M-Xylene [periplasm] => H+ [cytosol] + M-Xylene [extracellular space]. M xylene transport out via proton antiport  periplasmexternal, encoded by (k141_16_228 and k141_16_229 and k141_16_284) or (k141_22_73 and k141_22_74 and k141_22_75).
- ATP [cytosol] + H2O [cytosol] + Phenylethyl alcohol [cytosol] => ADP [cytosol] + H+ [cytosol] + Phenylethyl alcohol [extracellular space] + Phosphate [cytosol]. Phenylethanol extrusiont via ABC system, encoded by k141_22_462.
- H+ [periplasm] + P-methyltoluene [cytosol] => H+ [cytosol] + P-methyltoluene [extracellular space]. P xylene  transport out via proton antiport  cytosolexternal, encoded by (k141_16_228 and k141_16_229 and k141_16_284) or (k141_22_73 and k141_22_74 and k141_22_75).
- H+ [periplasm] + P-methyltoluene [periplasm] => H+ [cytosol] + P-methyltoluene [extracellular space]. P xylene transport out via proton antiport  periplasmexternal, encoded by (k141_16_228 and k141_16_229 and k141_16_284) or (k141_22_73 and k141_22_74 and k141_22_75).
- H+ [periplasm] + Toluene [cytosol] => H+ [cytosol] + Toluene [extracellular space]. Toluene  transport out via proton antiport  cytosolexternal, encoded by (k141_16_228 and k141_16_229 and k141_16_284) or (k141_22_73 and k141_22_74 and k141_22_75).
- H+ [periplasm] + Toluene [cytosol] => H+ [cytosol] + Toluene [periplasm]. Toluene  transport out via proton antiport  cytosolperiplasm, encoded by k141_36_394.
- H+ [periplasm] + Toluene [periplasm] => H+ [cytosol] + Toluene [extracellular space]. Toluene transport out via proton antiport  periplasmexternal, encoded by (k141_16_228 and k141_16_229 and k141_16_284) or (k141_22_73 and k141_22_74 and k141_22_75).
- H+ [periplasm] + Tetracycline [cytosol] => H+ [cytosol] + Tetracycline [extracellular space]. Tetracycline transport via TtgABC  system, encoded by (k141_16_228 and k141_16_229 and k141_16_284) or (k141_22_73 and k141_22_74 and k141_22_75).
- H+ [periplasm] + Tetracycline [cytosol] => H+ [cytosol] + Tetracycline [periplasm]. Tetracycline Efflux  MSF, encoded by k141_36_394.